One subsystem of Path2Models BMID000000142780, a genome-scale metabolic model of Fibrella aestuarina BUZ 2: 1 reaction and 3 genes.
The model assigns no subsystems; reactions are grouped by the KEGG pathway of their KEGG reaction, so a group may be only a fragment of its pathway. Arrows are two-way because the pipeline did not curate directions.

1. sedoheptulose-7-phosphate:D-glyceraldehyde-3-phosphate glycolaldehydetransferase, EC 2.2.1.-, 2.2.1.1
   sedoheptulose 7-phosphate(2-) + 1-deoxy-1-imino-D-erythrose 4-phosphate ⇌ 3-amino-3-deoxy-D-fructose 6-phosphate + D-ribose 5-phosphate  (intracellular)
   Genes: FAES_0346 or FAES_5010 or FAES_5013
   KEGG R06590

Genes: FAES_0346, FAES_5010, FAES_5013

Subsystem: Biosynthesis of ansamycins